One subsystem of GCF_964248195.1 (pascalaldo/bigg_models_data), a genome-scale metabolic model of an organism or community that the file does not name: 3 reactions and 3 genes.
The model file names no subsystems; reactions are grouped by the subsystem or pathway that their identifiers have in BiGG, VMH, KEGG or MetaCyc, so a group may be only a fragment of its pathway.

1. D-alanine transaminase, EC 2.6.1.21
   2-Oxoglutarate + D-Alanine <-> D-Glutamate + Pyruvate  (cytosol)
   Genes: CLOINNGCF_964248195_04525 or CLOINNGCF_964248195_04605

2. OIVD2E
   (S)-3-Methyl-2-oxopentanoate + CoA + 4 H+ + NAD+ -> CO2 + 2-methylbutanoyl-CoA + NADH  (cytosol)

3. SR5
   Glycine betaine + Phosphate + Reduced thioredoxin + H+ -> Acetyl phosphate + H2O + Trimethylamine + Oxidized thioredoxin  (cytosol)
   Genes: CLOINNGCF_964248195_03050

Subsystem: Stickland Reaction